One subsystem of Methylocystis_sp (SergioBordel/ModelsMethanotrophs), a genome-scale metabolic model of an organism or community that the file does not name: 6 reactions and 1 gene.
The model file names no subsystems; reactions are grouped by the subsystem or pathway that their identifiers have in BiGG, VMH, KEGG or MetaCyc, so a group may be only a fragment of its pathway.

reaction | equation | compartment | EC | gene rule | PMID
S Adenosyl L methionine 3 4 dihydroxy trans cinnamate 3 O methyltransferase | S-Adenosyl-L-methionine + Caffeate <=> S-Adenosyl-homocysteine + H+ + Ferulate | cytosol_0 | 2.1.1.68 | 6666666.293523.peg.2209 | -
S adenosyl L methionine 3 4 dihydroxy trans cinnamate 3 O methyltransferase | S-Adenosyl-L-methionine + 5-Hydroxyconiferaldehyde <=> S-Adenosyl-homocysteine + H+ + Sinapaldehyde | cytosol_0 | 2.1.1.68 | 6666666.293523.peg.2209 | -
S Adenosyl L methionine 3 4 dihydroxy trans cinnamate 3 O methyltransferase | S-Adenosyl-L-methionine + 5-Hydroxyferulate <=> S-Adenosyl-homocysteine + H+ + Sinapate | cytosol_0 | 2.1.1.68 | 6666666.293523.peg.2209 | -
S adenosyl L methionine 3 4 dihydroxy trans cinnamate 3 O methyltransferase | S-Adenosyl-L-methionine + 5-Hydroxyconiferyl alcohol <=> S-Adenosyl-homocysteine + H+ + Sinapyl alcohol | cytosol_0 | 2.1.1.68 | 6666666.293523.peg.2209 | -
S adenosyl L methionine 3 4 dihydroxy trans cinnamate 3 O methyltransferase | S-Adenosyl-L-methionine + Caffeyl alcohol <=> S-Adenosyl-homocysteine + H+ + Coniferol | cytosol_0 | 2.1.1.68 | 6666666.293523.peg.2209 | -
caffeic aldehyde:3,4-dihydroxy-trans-cinnamate 3-O-methyltransferase | S-Adenosyl-L-methionine + Caffeyl aldehyde <=> S-Adenosyl-homocysteine + H+ + Ferulaldehyde | cytosol_0 | 2.1.1.68 | 6666666.293523.peg.2209 | -

Subsystem: Phenylpropanoid biosynthesis